One subsystem of Path2Models BMID000000142844, a genome-scale metabolic model of Escherichia coli Xuzhou21: 2 reactions and 3 genes.
The model assigns no subsystems; reactions are grouped by the KEGG pathway of their KEGG reaction, so a group may be only a fragment of its pathway. Arrows are two-way because the pipeline did not curate directions.

- CoA + 3-oxo-3-phenylpropionyl-CoA <=> acetyl-CoA(4-) + benzoyl-CoA in the intracellular. R05506 (EC 2.3.1.-, 2.3.1.16), encoded by CDCO157_2990.
- H(+) + NADH(2-) + ethylbenzene + dioxygen <=> cis-1,2-dihydro-3-ethylcatechol + NAD(+) in the intracellular. R05440 (EC 1.14.12.-), encoded by CDCO157_3173 or CDCO157_3175.

Genes: CDCO157_2990, CDCO157_3173, CDCO157_3175

Subsystem: Ethylbenzene degradation